filtered-Reactions.tbl (DriesClose/Validation-PaRMMoSaHN): octanoyl-[acyl-carrier protein] biosynthesis (mitochondria, yeast)
Organism: an organism or community that the file does not name
18 reactions and 2 genes.

1. Octanoyl-[acyl-carrier protein]:malonyl-[acyl-carrier-protein] C-acyltransferase (decarboxylating) (rxn05343_c0), EC 2.3.1.179, 2.3.1.41
   H+ + Octanoyl-ACP + Malonyl-acyl-carrierprotein- => CO2 + 3-oxodecanoyl-acp + ACP  (cytosol)
   Genes: OCPOBL_03330 or OCPOBL_12785

2. Tetradecanoyl-[acyl-carrier protein]:malonyl-[acyl-carrier-protein] C-acyltransferase (decarboxylating) (rxn05344_c0), EC 2.3.1.179, 2.3.1.41
   H+ + Myristoyl-ACP + Malonyl-acyl-carrierprotein- => CO2 + ACP + 3-oxohexadecanoyl-acp  (cytosol)
   Genes: OCPOBL_03330 or OCPOBL_12785

3. dodecanoyl-[acyl-carrier-protein]:malonyl-[acyl-carrier-protein] C-acyltransferase (decarboxylating) (rxn05345_c0), EC 2.3.1.179, 2.3.1.41
   H+ + Dodecanoyl-ACP + Malonyl-acyl-carrierprotein- => CO2 + ACP + 3-oxotetradecanoyl-acp  (cytosol)
   Genes: OCPOBL_03330 or OCPOBL_12785

4. butyryl-[acyl-carrier protein]:malonyl-[acyl-carrier-protein] C-acyltransferase (decarboxylating) (rxn05346_c0), EC 2.3.1.179, 2.3.1.41
   H+ + Butyryl-ACP + Malonyl-acyl-carrierprotein- => CO2 + ACP + 3-Oxohexanoyl-[acp]  (cytosol)
   Genes: OCPOBL_03330 or OCPOBL_12785

5. Decanoyl-[acyl-carrier protein]:malonyl-[acyl-carrier-protein] C-acyltransferase (decarboxylating) (rxn05348_c0), EC 2.3.1.179, 2.3.1.41
   H+ + Decanoyl-ACP + Malonyl-acyl-carrierprotein- => CO2 + ACP + 3-oxododecanoyl-acp  (cytosol)
   Genes: OCPOBL_03330 or OCPOBL_12785

6. hexanoyl-[acyl-carrier protein]:malonyl-[acyl-carrier-protein] C-acyltransferase (decarboxylating) (rxn05350_c0), EC 2.3.1.179, 2.3.1.41
   H+ + Hexanoyl-ACP + Malonyl-acyl-carrierprotein- => CO2 + ACP + 3-oxooctanoyl-acp  (cytosol)
   Genes: OCPOBL_03330 or OCPOBL_12785

7. 3-oxoacyl-[acyl-carrier-protein] synthase (n-C12:1) (rxn07997_c0), EC 2.3.1.179, 2.3.1.41
   H+ + Malonyl-acyl-carrierprotein- + cis-dec-3-enoyl-[acyl-carrier protein] => CO2 + ACP + 3-oxo-cis-dodec-5-enoyl-[acyl-carrier protein]  (cytosol)
   Genes: OCPOBL_03330

8. 3-oxoacyl-[acyl-carrier-protein] synthase (n-C14:1) (rxn07998_c0), EC 2.3.1.179, 2.3.1.41
   H+ + Malonyl-acyl-carrierprotein- + cis-dodec-5-enoyl-[acyl-carrier protein] => CO2 + ACP + 3-oxo-cis-myristol-7-eoyl-[acyl-carrier protein]  (cytosol)
   Genes: OCPOBL_03330

9. 3-oxoacyl-[acyl-carrier-protein] synthase (n-C16:1) (rxn08000_c0), EC 2.3.1.179, 2.3.1.41
   H+ + Malonyl-acyl-carrierprotein- + Tetradecenoyl-ACP => CO2 + ACP + 3-oxo-cis-palm-9-eoyl-[acyl-carrier protein]  (cytosol)
   Genes: OCPOBL_03330

10. 3-oxoacyl-[acyl-carrier-protein] synthase (n-C18:0) (rxn08001_c0), EC 2.3.1.179, 2.3.1.41
   H+ + Malonyl-acyl-carrierprotein- + Palmitoyl-ACP => CO2 + ACP + 3-Oxooctadecanoyl-[acyl-carrier protein]  (cytosol)
   Genes: OCPOBL_03330

11. 3-oxoacyl-[acyl-carrier-protein] synthase (n-C18:1) (rxn08002_c0), EC 2.3.1.179, 2.3.1.41
   H+ + Malonyl-acyl-carrierprotein- + Hexadecenoyl-ACP => CO2 + ACP + 3-oxo-cis-vacc-11-enoyl-[acyl-carrier protein]  (cytosol)
   Genes: OCPOBL_03330

12. b-ketoacyl synthetase (Iso-C14:0) (rxn13667_c0), EC 2.3.1.179, 2.3.1.41
   12 H+ + 8 NADPH + 4 Malonyl-acyl-carrierprotein- + Iso-C6:0 ACP => 4 CO2 + 4 H2O + 8 NADP + 4 ACP + Iso-C14:0 ACP  (cytosol)
   Genes: OCPOBL_03330

13. b-ketoacyl synthetase (Iso-C15:0) (rxn13668_c0), EC 2.3.1.179, 2.3.1.41
   12 H+ + 8 NADPH + 4 Malonyl-acyl-carrierprotein- + Iso-C7:0 ACP => 4 CO2 + 4 H2O + 8 NADP + 4 ACP + iso-C15:0 ACP  (cytosol)
   Genes: OCPOBL_03330

14. b-ketoacyl synthetase (C15:0) (rxn13669_c0), EC 2.3.1.179, 2.3.1.41
   15 H+ + 10 NADPH + 5 Malonyl-acyl-carrierprotein- + Fatty Acid (n-C5:0 ACP) => 5 CO2 + 5 H2O + 10 NADP + 5 ACP + pentadecanoyl-ACP (n-C15:0ACP)  (cytosol)
   Genes: OCPOBL_03330

15. b-ketoacyl synthetase (Iso-C16:0) (rxn13671_c0), EC 2.3.1.179, 2.3.1.41
   15 H+ + 10 NADPH + 5 Malonyl-acyl-carrierprotein- + Iso-C6:0 ACP => 5 CO2 + 5 H2O + 10 NADP + 5 ACP + Iso-C16:0 ACP  (cytosol)
   Genes: OCPOBL_03330

16. b-ketoacyl synthetase (C17:0) (rxn13673_c0), EC 2.3.1.179, 2.3.1.41
   18 H+ + 12 NADPH + 6 Malonyl-acyl-carrierprotein- + Fatty Acid (n-C5:0 ACP) => 6 CO2 + 6 H2O + 12 NADP + 6 ACP + heptadecanoyl-ACP (n-C17:0ACP)  (cytosol)
   Genes: OCPOBL_03330

17. MALONYL-ACPDECARBOX-RXN (rxn27984_c0), EC 2.3.1.179, 2.3.1.41
   H+ + Malonyl-acyl-carrierprotein- => CO2 + Acetyl-ACP  (cytosol)
   Genes: OCPOBL_03330

18. Acyl-[acyl-carrier-protein]:malonyl-[acyl-carrier-protein] C-acyltransferase (decarboxylating) (rxn05347_c0), EC 2.3.1.179, 2.3.1.41
   H+ + Malonyl-acyl-carrierprotein- + Acetyl-ACP => CO2 + ACP + Acetoacetyl-ACP  (cytosol)
   Genes: OCPOBL_03330 or OCPOBL_12785

Genes: OCPOBL_03330, OCPOBL_12785